2702.105 (emmamglass/bacterialvaginosis_interactions): Nitrogen metabolism
Organism: Gardnerella vaginalis
3 reactions and 5 genes.
The model file names no subsystems; reactions are grouped by the subsystem or pathway that their identifiers have in BiGG, VMH, KEGG or MetaCyc, so a group may be only a fragment of its pathway.
Gene identifiers with a prefix, such as gvg:HMPREF0421_20757, appear to be sequence matches in KEGG and can belong to other species.

- Carbamate + ATP <-> ADP + Carbamoylphosphate in the cytosol. ATP:carbamate phosphotransferase (EC 2.7.2.2), encoded by haxi:HAALTHF_04080n or gvg:HMPREF0421_20757 or gvg:HMPREF0421_20758.
- Nitrite + 3 NADH + 4 H+ -> NH4OH + H2O + 3 NAD in the cytosol. ammonium-hydroxide:NADP+ oxidoreductase (EC 1.7.1.4), encoded by mah:MEALZ_2286.
- N2 + 16 H2O + 16 ATP + 8 Reducedferredoxin <-> H2 + 16 ADP + 16 Phosphate + 2 NH3 + 6 H+ + 8 Oxidizedferredoxin in the cytosol. reduced ferredoxin:dinitrogen oxidoreductase (ATP-hydrolysing) (EC 1.18.6.1), encoded by cyp:PCC8801_1785.